# Pentose and glucuronate interconversions - Brucella canis HSK A52141
KEGG pathway bsk00040
Organism: Brucella canis HSK A52141 (Prokaryotes > Bacteria > Alphaproteobacteria > Brucella)
The steps and any description are KEGG's general ones. This genome's genes are matched to them by orthology.
Class: Metabolism > Carbohydrate metabolism

[Glucuronate degradation, glucuronate => pyruvate + glyceraldehyde-3P (module M00061, complete in this genome)]
Step 1: D-Glucuronate <=> D-Fructuronate (R01482, EC 5.3.1.12). Catalysed by glucuronate isomerase: BCA52141_II0046.
Step 2: D-Fructuronate <=> D-Mannonate. D-Mannonate + NAD+ <=> D-Fructuronate + NADH + H+ (R02454, EC 1.1.1.57). Catalysed by fructuronate reductase: BCA52141_II0049.
Step 3: D-Mannonate <=> 2-Dehydro-3-deoxy-D-gluconate. D-Mannonate <=> 2-Dehydro-3-deoxy-D-gluconate + H2O (R05606, EC 4.2.1.8). Catalysed by mannonate dehydratase: BCA52141_II0044.
Step 4: 2-Dehydro-3-deoxy-D-gluconate <=> 2-Dehydro-3-deoxy-6-phospho-D-gluconate. ATP + 2-Dehydro-3-deoxy-D-gluconate <=> ADP + 2-Dehydro-3-deoxy-6-phospho-D-gluconate (R01541, EC 2.7.1.45). Catalysed by 2-dehydro-3-deoxygluconokinase: BCA52141_I0353.
Step 5: 2-Dehydro-3-deoxy-6-phospho-D-gluconate <=> Pyruvate + D-Glyceraldehyde 3-phosphate. 2-Dehydro-3-deoxy-6-phospho-D-gluconate <=> D-Glyceraldehyde 3-phosphate + Pyruvate (R05605, EC 4.1.2.14). Catalysed by 2-dehydro-3-deoxyphosphogluconate aldolase / (4S)-4-hydroxy-2-oxoglutarate aldolase: BCA52141_II1105.

[Further reactions]
  UDP-glucose <=> UDP-glucuronate. UDP-glucose + H2O + 2 NAD+ <=> UDP-glucuronate + 2 NADH + 2 H+ (R00286, EC 1.1.1.22). Catalysed by UDPglucose 6-dehydrogenase: BCA52141_II0411.
  D-Xylulose <=> D-Xylulose 5-phosphate. ATP + D-Xylulose <=> ADP + D-Xylulose 5-phosphate (R01639, EC 2.7.1.17). Catalysed by xylulokinase: BCA52141_I0830.
  D-Glucose 1-phosphate => UDP-glucose. UTP + D-Glucose 1-phosphate <=> Diphosphate + UDP-glucose (R00289, EC 2.7.7.9). Catalysed by UTP--glucose-1-phosphate uridylyltransferase: BCA52141_II1132.
  D-Galacturonate <=> D-Tagaturonate (R01983, EC 5.3.1.12). Catalysed by glucuronate isomerase: BCA52141_II0046.
  D-Xylonate <=> 2-Dehydro-3-deoxy-D-xylonate. D-Xylonate <=> 2-Dehydro-3-deoxy-D-xylonate + H2O (R02429, EC 4.2.1.82). Catalysed by xylonate dehydratase: BCA52141_II1677.
  2,5-Dioxopentanoate => 2-Oxoglutarate. 2,5-Dioxopentanoate + NAD+ + H2O <=> 2-Oxoglutarate + NADH + H+ (R11768, EC 1.2.1.-). Catalysed by alpha-ketoglutaric semialdehyde dehydrogenase: BCA52141_I1355.
  D-Xylose <=> D-Xylulose (R01432, EC 5.3.1.5). Catalysed by xylose isomerase: BCA52141_I0832.
  D-Xylulose <=> D-Lyxose (R01898, EC 5.3.1.15). Catalysed by D-lyxose ketol-isomerase: BCA52141_I2845.
  2-Dehydro-3-deoxy-D-gluconate <=> (4S)-4,6-Dihydroxy-2,5-dioxohexanoate. 2-Dehydro-3-deoxy-D-gluconate + NAD+ <=> (4S)-4,6-Dihydroxy-2,5-dioxohexanoate + NADH + H+ (R01542, EC 1.1.1.127). Catalysed by 2-dehydro-3-deoxy-D-gluconate 5-dehydrogenase: BCA52141_II1614.
  D-Ribulose 5-phosphate <=> D-Xylulose 5-phosphate (R01529, EC 5.1.3.1). Catalysed by ribulose-phosphate 3-epimerase: BCA52141_I0367.
  D-Ribulose <=> D-Ribulose 5-phosphate. ATP + D-Ribulose <=> ADP + D-Ribulose 5-phosphate (R01526, EC 2.7.1.47). Catalysed by D-ribulokinase: BCA52141_II0812.
  D-Ribulose 1-phosphate <=> Glycerone phosphate + Glycolaldehyde (R12696, EC 4.1.2.17). Catalysed by L-fuculose-phosphate aldolase: BCA52141_II1402.
  Ribitol <=> D-Ribulose. Ribitol + NAD+ <=> D-Ribulose + NADH + H+ (R01895, EC 1.1.1.56). Catalysed by ribitol 2-dehydrogenase: BCA52141_II0813.

[Modules complete in this genome]
  Glucuronate degradation, glucuronate => pyruvate + glyceraldehyde-3P (M00061)
